One subsystem of AGORA2 Streptococcus agalactiae STIR CD 29, a genome-scale metabolic model of Streptococcus agalactiae STIR CD 29, version 2.01: 5 reactions and 5 genes.

reaction | equation | compartment | EC | gene rule | PMID
D-Fructose 1-Phosphate D-Glyceraldehyde-3-Phosphate-Lyase | D-Fructose 1-phosphate <-> Dihydroxyacetone phosphate + D-Glyceraldehyde | cytosol | 4.1.2.13 | SAG0133_RS0109080 | -
Rhamnulose-1-phosphate aldolase | L-Rhamnulose 1-phosphate <-> Dihydroxyacetone phosphate + (S)-lactaldehyde | cytosol | 4.1.2.19 | SAG0133_RS0104035 | -
Mannose-6-Phosphate Isomerase | D-Mannose 6-phosphate <-> D-Fructose 6-phosphate | cytosol | 5.3.1.8 | SAG0133_RS0100735 or SAG0133_RS0100565 | -
mannose isomerase | D-Mannose <-> D-Fructose | cytosol | - | - | -
Hexokinase (D-Fructose:ATP) | ATP + D-Fructose -> ADP + D-Fructose 6-phosphate + proton | cytosol | 2.7.1.1, 2.7.1.4 | SAG0133_RS0100740 | -

Genes: SAG0133_RS0109080, SAG0133_RS0100740, SAG0133_RS0100735, SAG0133_RS0100565, SAG0133_RS0104035

Subsystem: Fructose and mannose metabolism